Model Exported from COBRA Toolbox (emilpaulitz/PCM): MetaCyc:4-amino-2-methyl-5-diphosphomethylpyrimidine biosynthesis I
Organism: an organism or community that the file does not name
3 reactions and 1 gene.

- 5-Aminoimidazole ribonucleotide + S-Adenosylmethionine + 1.45132 prot_O82392 → Formate + L-Methionine + H+, proton + CO + 4-Amino-2-methyl-5-(phosphooxymethyl)pyrimidine + 5'-Deoxyadenosine in the chloroplast. 5-amino-1-(5-phospho-D-ribosyl)imidazole formate-lyase (decarboxylating, 4-amino-2-methyl-5-phosphomethylpyrimidine-forming) (EC 4.1.99.17), encoded by At2g29630.
- Formate + L-Methionine + H+, proton + CO + 4-Amino-2-methyl-5-(phosphooxymethyl)pyrimidine + 5'-Deoxyadenosine + 0.991049 prot_O82392 → 5-Aminoimidazole ribonucleotide + S-Adenosylmethionine in the chloroplast. 5-amino-1-(5-phospho-D-ribosyl)imidazole formate-lyase (decarboxylating, 4-amino-2-methyl-5-phosphomethylpyrimidine-forming) (reversible) (EC 4.1.99.17), encoded by At2g29630.
- Adenosine 5-triphosphate + 4-Amino-2-methyl-5-(phosphooxymethyl)pyrimidine + 0.446751 prot_standard → Adenosine 5-diphosphate + 2 H+, proton + 4-Amino-5-hydroxymethyl-2-methylpyrimidine diphosphate in the chloroplast. ATP:4-amino-2-methyl-5-phosphomethylpyrimidine phosphotransferase (EC 2.7.4.7), no gene assigned. Imported from aragem model, gpr from Uniprot